A KEGG organism pathway
Organism: Bos mutus (wild yak) (Eukaryotes > Animals > Mammals > Artiodactyla) (part 1 of 2)
The steps and any description are KEGG's general ones. This genome's genes are matched to them by orthology.

Reaction sequence 1:
1) Acetyl-[acyl-carrier protein] + Malonyl-[acyl-carrier protein] => Acetoacetyl-[acp]. Acetyl-[acyl-carrier protein] + Malonyl-[acyl-carrier protein] <=> Acetoacetyl-[acp] + CO2 + Acyl-carrier protein (R04355, EC 2.3.1.179, 2.3.1.85). Catalysed by fatty acid synthase, animal type: FASN (102278267); 3-oxoacyl-[acyl-carrier-protein] synthase II: OXSM (102275118).
2) Acetoacetyl-[acp] => (3R)-3-Hydroxybutanoyl-[acyl-carrier protein]. (3R)-3-Hydroxybutanoyl-[acyl-carrier protein] + NADP+ <=> Acetoacetyl-[acp] + NADPH + H+ (R04533, EC 2.3.1.85, 1.1.1.-). Catalysed by fatty acid synthase, animal type: FASN; carbonyl reductase 4 / 3-oxoacyl-[acyl-carrier protein] reductase beta subunit: CBR4 (102267961).
3) (3R)-3-Hydroxybutanoyl-[acyl-carrier protein] => But-2-enoyl-[acyl-carrier protein]. (3R)-3-Hydroxybutanoyl-[acyl-carrier protein] <=> But-2-enoyl-[acyl-carrier protein] + H2O (R04428, EC 2.3.1.85, 4.2.1.-). Catalysed by fatty acid synthase, animal type: FASN; 3-hydroxyacyl-thioester dehydratase, animal type: HTD2 (138984753).
4) But-2-enoyl-[acyl-carrier protein] => Butyryl-[acp]. Butyryl-[acp] + NADP+ <=> But-2-enoyl-[acyl-carrier protein] + NADPH + H+ (R04430, EC 2.3.1.85, 1.3.1.-). Catalysed by fatty acid synthase, animal type: FASN; mitochondrial enoyl-[acyl-carrier protein] reductase / trans-2-enoyl-CoA reductase: MECR (102270769).
5) Butyryl-[acp] + Malonyl-[acyl-carrier protein] => 3-Oxohexanoyl-[acp]. Butyryl-[acp] + Malonyl-[acyl-carrier protein] <=> 3-Oxohexanoyl-[acp] + CO2 + Acyl-carrier protein (R04952, EC 2.3.1.179, 2.3.1.85). Catalysed by fatty acid synthase, animal type: FASN; 3-oxoacyl-[acyl-carrier-protein] synthase II: OXSM.
6) 3-Oxohexanoyl-[acp] => (3R)-3-Hydroxyhexanoyl-[acyl-carrier protein]. (3R)-3-Hydroxyhexanoyl-[acyl-carrier protein] + NADP+ <=> 3-Oxohexanoyl-[acp] + NADPH + H+ (R04953, EC 2.3.1.85, 1.1.1.-). Catalysed by fatty acid synthase, animal type: FASN; carbonyl reductase 4 / 3-oxoacyl-[acyl-carrier protein] reductase beta subunit: CBR4.
7) (3R)-3-Hydroxyhexanoyl-[acyl-carrier protein] => trans-Hex-2-enoyl-[acp]. (3R)-3-Hydroxyhexanoyl-[acyl-carrier protein] <=> trans-Hex-2-enoyl-[acp] + H2O (R04954, EC 2.3.1.85, 4.2.1.-). Catalysed by fatty acid synthase, animal type: FASN; 3-hydroxyacyl-thioester dehydratase, animal type: HTD2.
8) trans-Hex-2-enoyl-[acp] => Hexanoyl-[acp]. Hexanoyl-[acp] + NADP+ <=> trans-Hex-2-enoyl-[acp] + NADPH + H+ (R04956, EC 2.3.1.85, 1.3.1.-). Catalysed by fatty acid synthase, animal type: FASN; mitochondrial enoyl-[acyl-carrier protein] reductase / trans-2-enoyl-CoA reductase: MECR.
9) Hexanoyl-[acp] + Malonyl-[acyl-carrier protein] => 3-Oxooctanoyl-[acp]. Hexanoyl-[acp] + Malonyl-[acyl-carrier protein] <=> 3-Oxooctanoyl-[acp] + CO2 + Acyl-carrier protein (R04957, EC 2.3.1.179, 2.3.1.85). Catalysed by fatty acid synthase, animal type: FASN; 3-oxoacyl-[acyl-carrier-protein] synthase II: OXSM.
10) 3-Oxooctanoyl-[acp] => (3R)-3-Hydroxyoctanoyl-[acyl-carrier protein]. (3R)-3-Hydroxyoctanoyl-[acyl-carrier protein] + NADP+ <=> 3-Oxooctanoyl-[acp] + NADPH + H+ (R04536, EC 2.3.1.85, 1.1.1.-). Catalysed by fatty acid synthase, animal type: FASN; carbonyl reductase 4 / 3-oxoacyl-[acyl-carrier protein] reductase beta subunit: CBR4.
11) (3R)-3-Hydroxyoctanoyl-[acyl-carrier protein] => trans-Oct-2-enoyl-[acp]. (3R)-3-Hydroxyoctanoyl-[acyl-carrier protein] <=> trans-Oct-2-enoyl-[acp] + H2O (R04537, EC 2.3.1.85, 4.2.1.-). Catalysed by fatty acid synthase, animal type: FASN; 3-hydroxyacyl-thioester dehydratase, animal type: HTD2.
12) trans-Oct-2-enoyl-[acp] => Octanoyl-[acp]. Octanoyl-[acp] + NADP+ <=> trans-Oct-2-enoyl-[acp] + NADPH + H+ (R04959, EC 2.3.1.85, 1.3.1.-). Catalysed by fatty acid synthase, animal type: FASN; mitochondrial enoyl-[acyl-carrier protein] reductase / trans-2-enoyl-CoA reductase: MECR.
13) Octanoyl-[acp] + Malonyl-[acyl-carrier protein] => 3-Oxodecanoyl-[acp]. Octanoyl-[acp] + Malonyl-[acyl-carrier protein] <=> 3-Oxodecanoyl-[acp] + CO2 + Acyl-carrier protein (R04960, EC 2.3.1.179, 2.3.1.85). Catalysed by fatty acid synthase, animal type: FASN; 3-oxoacyl-[acyl-carrier-protein] synthase II: OXSM.
14) 3-Oxodecanoyl-[acp] => (3R)-3-Hydroxydecanoyl-[acyl-carrier protein]. (3R)-3-Hydroxydecanoyl-[acyl-carrier protein] + NADP+ <=> 3-Oxodecanoyl-[acp] + NADPH (R04534, EC 2.3.1.85, 1.1.1.-). Catalysed by fatty acid synthase, animal type: FASN; carbonyl reductase 4 / 3-oxoacyl-[acyl-carrier protein] reductase beta subunit: CBR4.
15) (3R)-3-Hydroxydecanoyl-[acyl-carrier protein] => trans-Dec-2-enoyl-[acp]. (3R)-3-Hydroxydecanoyl-[acyl-carrier protein] <=> trans-Dec-2-enoyl-[acp] + H2O (R04535, EC 2.3.1.85, 4.2.1.-). Catalysed by fatty acid synthase, animal type: FASN; 3-hydroxyacyl-thioester dehydratase, animal type: HTD2.
16) trans-Dec-2-enoyl-[acp] => Decanoyl-[acp]. Decanoyl-[acp] + NADP+ <=> trans-Dec-2-enoyl-[acp] + NADPH + H+ (R04962, EC 2.3.1.85, 1.3.1.-). Catalysed by fatty acid synthase, animal type: FASN; mitochondrial enoyl-[acyl-carrier protein] reductase / trans-2-enoyl-CoA reductase: MECR.
17) Decanoyl-[acp] + Malonyl-[acyl-carrier protein] => 3-Oxododecanoyl-[acp]. Decanoyl-[acp] + Malonyl-[acyl-carrier protein] <=> 3-Oxododecanoyl-[acp] + CO2 + Acyl-carrier protein (R04963, EC 2.3.1.179, 2.3.1.85). Catalysed by fatty acid synthase, animal type: FASN; 3-oxoacyl-[acyl-carrier-protein] synthase II: OXSM.
18) 3-Oxododecanoyl-[acp] => (3R)-3-Hydroxydodecanoyl-[acyl-carrier protein]. (3R)-3-Hydroxydodecanoyl-[acyl-carrier protein] + NADP+ <=> 3-Oxododecanoyl-[acp] + NADPH + H+ (R04964, EC 2.3.1.85, 1.1.1.-). Catalysed by fatty acid synthase, animal type: FASN; carbonyl reductase 4 / 3-oxoacyl-[acyl-carrier protein] reductase beta subunit: CBR4.
19) (3R)-3-Hydroxydodecanoyl-[acyl-carrier protein] => trans-Dodec-2-enoyl-[acp]. (3R)-3-Hydroxydodecanoyl-[acyl-carrier protein] <=> trans-Dodec-2-enoyl-[acp] + H2O (R04965, EC 2.3.1.85, 4.2.1.-). Catalysed by fatty acid synthase, animal type: FASN; 3-hydroxyacyl-thioester dehydratase, animal type: HTD2.
20) trans-Dodec-2-enoyl-[acp] => Dodecanoyl-[acyl-carrier protein]. Dodecanoyl-[acyl-carrier protein] + NADP+ <=> trans-Dodec-2-enoyl-[acp] + NADPH + H+ (R04725, EC 2.3.1.85, 1.3.1.-). Catalysed by fatty acid synthase, animal type: FASN; mitochondrial enoyl-[acyl-carrier protein] reductase / trans-2-enoyl-CoA reductase: MECR.
21) Dodecanoyl-[acyl-carrier protein] + Malonyl-[acyl-carrier protein] => 3-Oxotetradecanoyl-[acp]. Dodecanoyl-[acyl-carrier protein] + Malonyl-[acyl-carrier protein] <=> 3-Oxotetradecanoyl-[acp] + CO2 + Acyl-carrier protein (R04726, EC 2.3.1.179, 2.3.1.85). Catalysed by fatty acid synthase, animal type: FASN; 3-oxoacyl-[acyl-carrier-protein] synthase II: OXSM.
22) 3-Oxotetradecanoyl-[acp] => (3R)-3-Hydroxytetradecanoyl-[acyl-carrier protein]. (3R)-3-Hydroxytetradecanoyl-[acyl-carrier protein] + NADP+ <=> 3-Oxotetradecanoyl-[acp] + NADPH + H+ (R04566, EC 2.3.1.85, 1.1.1.-). Catalysed by fatty acid synthase, animal type: FASN; carbonyl reductase 4 / 3-oxoacyl-[acyl-carrier protein] reductase beta subunit: CBR4.
23) (3R)-3-Hydroxytetradecanoyl-[acyl-carrier protein] => trans-Tetradec-2-enoyl-[acp]. (3R)-3-Hydroxytetradecanoyl-[acyl-carrier protein] <=> trans-Tetradec-2-enoyl-[acp] + H2O (R04568, EC 2.3.1.85, 4.2.1.-). Catalysed by fatty acid synthase, animal type: FASN; 3-hydroxyacyl-thioester dehydratase, animal type: HTD2.
24) trans-Tetradec-2-enoyl-[acp] => Tetradecanoyl-[acp]. Tetradecanoyl-[acp] + NADP+ <=> trans-Tetradec-2-enoyl-[acp] + NADPH + H+ (R04967, EC 2.3.1.85, 1.3.1.-). Catalysed by fatty acid synthase, animal type: FASN; mitochondrial enoyl-[acyl-carrier protein] reductase / trans-2-enoyl-CoA reductase: MECR.
25) Tetradecanoyl-[acp] + Malonyl-[acyl-carrier protein] => 3-Oxohexadecanoyl-[acp]. Tetradecanoyl-[acp] + Malonyl-[acyl-carrier protein] <=> 3-Oxohexadecanoyl-[acp] + CO2 + Acyl-carrier protein (R04968, EC 2.3.1.179, 2.3.1.85). Catalysed by fatty acid synthase, animal type: FASN; 3-oxoacyl-[acyl-carrier-protein] synthase II: OXSM.
26) 3-Oxohexadecanoyl-[acp] => (3R)-3-Hydroxypalmitoyl-[acyl-carrier protein]. (3R)-3-Hydroxypalmitoyl-[acyl-carrier protein] + NADP+ <=> 3-Oxohexadecanoyl-[acp] + NADPH + H+ (R04543, EC 2.3.1.85, 1.1.1.-). Catalysed by fatty acid synthase, animal type: FASN; carbonyl reductase 4 / 3-oxoacyl-[acyl-carrier protein] reductase beta subunit: CBR4.
27) (3R)-3-Hydroxypalmitoyl-[acyl-carrier protein] => trans-Hexadec-2-enoyl-[acp]. (3R)-3-Hydroxypalmitoyl-[acyl-carrier protein] <=> trans-Hexadec-2-enoyl-[acp] + H2O (R04544, EC 2.3.1.85, 4.2.1.-). Catalysed by fatty acid synthase, animal type: FASN; 3-hydroxyacyl-thioester dehydratase, animal type: HTD2.
28) trans-Hexadec-2-enoyl-[acp] => Hexadecanoyl-[acp]. Hexadecanoyl-[acp] + NADP+ <=> trans-Hexadec-2-enoyl-[acp] + NADPH + H+ (R04970, EC 2.3.1.85, 1.3.1.-). Catalysed by fatty acid synthase, animal type: FASN; mitochondrial enoyl-[acyl-carrier protein] reductase / trans-2-enoyl-CoA reductase: MECR.

Reaction sequence 2:
1) Palmitoyl-CoA => trans-Hexadec-2-enoyl-CoA. Palmitoyl-CoA + FAD <=> trans-Hexadec-2-enoyl-CoA + FADH2 (R01279, EC 1.3.3.6, 1.3.8.7, 1.3.8.8, 1.3.8.9). Catalysed by acyl-CoA oxidase: ACOX1 (102266983), ACOX3 (102283461); acyl-CoA dehydrogenase: ACADM (102288081); long-chain-acyl-CoA dehydrogenase: ACADL (102266624); very long chain acyl-CoA dehydrogenase: ACADVL (102273950).
2) trans-Hexadec-2-enoyl-CoA <=> (S)-3-Hydroxyhexadecanoyl-CoA. (S)-3-Hydroxyhexadecanoyl-CoA <=> trans-Hexadec-2-enoyl-CoA + H2O (R04738, EC 4.2.1.17). Catalysed by enoyl-CoA hydratase: ECHS1 (102281121); enoyl-CoA hydratase / 3-hydroxyacyl-CoA dehydrogenase / 3,2-trans-enoyl-CoA isomerase: EHHADH (102285943); enoyl-CoA hydratase / long-chain 3-hydroxyacyl-CoA dehydrogenase: HADHA (102287426).
3) (S)-3-Hydroxyhexadecanoyl-CoA <=> 3-Oxopalmitoyl-CoA. (S)-3-Hydroxyhexadecanoyl-CoA + NAD+ <=> 3-Oxopalmitoyl-CoA + NADH + H+ (R04737, EC 1.1.1.211, 1.1.1.35). Catalysed by 3-hydroxyacyl-CoA dehydrogenase: HADH (102267786); enoyl-CoA hydratase / 3-hydroxyacyl-CoA dehydrogenase / 3,2-trans-enoyl-CoA isomerase: EHHADH; enoyl-CoA hydratase / long-chain 3-hydroxyacyl-CoA dehydrogenase: HADHA.
4) 3-Oxopalmitoyl-CoA <=> Tetradecanoyl-CoA + Acetyl-CoA. Tetradecanoyl-CoA + Acetyl-CoA <=> CoA + 3-Oxopalmitoyl-CoA (R03991, EC 2.3.1.16). Catalysed by acetyl-CoA acyltransferase 2: ACAA2 (102270140); acetyl-CoA acyltransferase: HADHB (102286383); acetyl-CoA acyltransferase 1: ACAA1 (102280228).
5) Tetradecanoyl-CoA => trans-Tetradec-2-enoyl-CoA. Tetradecanoyl-CoA + FAD <=> trans-Tetradec-2-enoyl-CoA + FADH2 (R03990, EC 1.3.3.6, 1.3.8.7, 1.3.8.8, 1.3.8.9). Catalysed by acyl-CoA oxidase: ACOX1, ACOX3; acyl-CoA dehydrogenase: ACADM; long-chain-acyl-CoA dehydrogenase: ACADL; very long chain acyl-CoA dehydrogenase: ACADVL.
6) trans-Tetradec-2-enoyl-CoA <=> (S)-3-Hydroxytetradecanoyl-CoA. (S)-3-Hydroxytetradecanoyl-CoA <=> trans-Tetradec-2-enoyl-CoA + H2O (R04740, EC 4.2.1.17). Catalysed by enoyl-CoA hydratase: ECHS1; enoyl-CoA hydratase / 3-hydroxyacyl-CoA dehydrogenase / 3,2-trans-enoyl-CoA isomerase: EHHADH; enoyl-CoA hydratase / long-chain 3-hydroxyacyl-CoA dehydrogenase: HADHA.
7) (S)-3-Hydroxytetradecanoyl-CoA <=> 3-Oxotetradecanoyl-CoA. (S)-3-Hydroxytetradecanoyl-CoA + NAD+ <=> 3-Oxotetradecanoyl-CoA + NADH (R04739, EC 1.1.1.211, 1.1.1.35). Catalysed by 3-hydroxyacyl-CoA dehydrogenase: HADH; enoyl-CoA hydratase / 3-hydroxyacyl-CoA dehydrogenase / 3,2-trans-enoyl-CoA isomerase: EHHADH; enoyl-CoA hydratase / long-chain 3-hydroxyacyl-CoA dehydrogenase: HADHA.
8) 3-Oxotetradecanoyl-CoA <=> Lauroyl-CoA + Acetyl-CoA. Lauroyl-CoA + Acetyl-CoA <=> CoA + 3-Oxotetradecanoyl-CoA (R03858, EC 2.3.1.16). Catalysed by acetyl-CoA acyltransferase 2: ACAA2; acetyl-CoA acyltransferase: HADHB; acetyl-CoA acyltransferase 1: ACAA1.
9) Lauroyl-CoA => 2-trans-Dodecenoyl-CoA. Lauroyl-CoA + FAD <=> 2-trans-Dodecenoyl-CoA + FADH2 (R03857, EC 1.3.3.6, 1.3.8.7, 1.3.8.8). Catalysed by acyl-CoA oxidase: ACOX1, ACOX3; acyl-CoA dehydrogenase: ACADM; long-chain-acyl-CoA dehydrogenase: ACADL.
10) 2-trans-Dodecenoyl-CoA <=> (S)-3-Hydroxydodecanoyl-CoA. (S)-3-Hydroxydodecanoyl-CoA <=> 2-trans-Dodecenoyl-CoA + H2O (R04170, EC 4.2.1.17). Catalysed by enoyl-CoA hydratase: ECHS1; enoyl-CoA hydratase / 3-hydroxyacyl-CoA dehydrogenase / 3,2-trans-enoyl-CoA isomerase: EHHADH; enoyl-CoA hydratase / long-chain 3-hydroxyacyl-CoA dehydrogenase: HADHA.
11) (S)-3-Hydroxydodecanoyl-CoA <=> 3-Oxododecanoyl-CoA. (S)-3-Hydroxydodecanoyl-CoA + NAD+ <=> 3-Oxododecanoyl-CoA + NADH + H+ (R04741, EC 1.1.1.211, 1.1.1.35). Catalysed by 3-hydroxyacyl-CoA dehydrogenase: HADH; enoyl-CoA hydratase / 3-hydroxyacyl-CoA dehydrogenase / 3,2-trans-enoyl-CoA isomerase: EHHADH; enoyl-CoA hydratase / long-chain 3-hydroxyacyl-CoA dehydrogenase: HADHA.
12) 3-Oxododecanoyl-CoA <=> Decanoyl-CoA + Acetyl-CoA. Decanoyl-CoA + Acetyl-CoA <=> CoA + 3-Oxododecanoyl-CoA (R04742, EC 2.3.1.16). Catalysed by acetyl-CoA acyltransferase 2: ACAA2; acetyl-CoA acyltransferase: HADHB; acetyl-CoA acyltransferase 1: ACAA1.
13) Decanoyl-CoA => trans-Dec-2-enoyl-CoA. Decanoyl-CoA + FAD <=> trans-Dec-2-enoyl-CoA + FADH2 (R04754, EC 1.3.3.6, 1.3.8.7, 1.3.8.8). Catalysed by acyl-CoA oxidase: ACOX1, ACOX3; acyl-CoA dehydrogenase: ACADM; long-chain-acyl-CoA dehydrogenase: ACADL.
14) trans-Dec-2-enoyl-CoA <=> (S)-Hydroxydecanoyl-CoA. (S)-Hydroxydecanoyl-CoA <=> trans-Dec-2-enoyl-CoA + H2O (R04744, EC 4.2.1.17). Catalysed by enoyl-CoA hydratase: ECHS1; enoyl-CoA hydratase / 3-hydroxyacyl-CoA dehydrogenase / 3,2-trans-enoyl-CoA isomerase: EHHADH; enoyl-CoA hydratase / long-chain 3-hydroxyacyl-CoA dehydrogenase: HADHA.
15) (S)-Hydroxydecanoyl-CoA <=> 3-Oxodecanoyl-CoA. (S)-Hydroxydecanoyl-CoA + NAD+ <=> 3-Oxodecanoyl-CoA + NADH + H+ (R04743, EC 1.1.1.211, 1.1.1.35). Catalysed by 3-hydroxyacyl-CoA dehydrogenase: HADH; enoyl-CoA hydratase / 3-hydroxyacyl-CoA dehydrogenase / 3,2-trans-enoyl-CoA isomerase: EHHADH; enoyl-CoA hydratase / long-chain 3-hydroxyacyl-CoA dehydrogenase: HADHA.
16) 3-Oxodecanoyl-CoA <=> Octanoyl-CoA + Acetyl-CoA. Octanoyl-CoA + Acetyl-CoA <=> CoA + 3-Oxodecanoyl-CoA (R03778, EC 2.3.1.16). Catalysed by acetyl-CoA acyltransferase 2: ACAA2; acetyl-CoA acyltransferase: HADHB; acetyl-CoA acyltransferase 1: ACAA1.
17) Octanoyl-CoA => trans-Oct-2-enoyl-CoA. Octanoyl-CoA + FAD <=> trans-Oct-2-enoyl-CoA + FADH2 (R03777, EC 1.3.3.6, 1.3.8.7, 1.3.8.8). Catalysed by acyl-CoA oxidase: ACOX1, ACOX3; acyl-CoA dehydrogenase: ACADM; long-chain-acyl-CoA dehydrogenase: ACADL.
18) trans-Oct-2-enoyl-CoA <=> (S)-3-Hydroxyoctanoyl-CoA. (S)-3-Hydroxyoctanoyl-CoA <=> trans-Oct-2-enoyl-CoA + H2O (R04746, EC 4.2.1.17). Catalysed by enoyl-CoA hydratase: ECHS1; enoyl-CoA hydratase / 3-hydroxyacyl-CoA dehydrogenase / 3,2-trans-enoyl-CoA isomerase: EHHADH; enoyl-CoA hydratase / long-chain 3-hydroxyacyl-CoA dehydrogenase: HADHA.
19) (S)-3-Hydroxyoctanoyl-CoA <=> 3-Oxooctanoyl-CoA. (S)-3-Hydroxyoctanoyl-CoA + NAD+ <=> 3-Oxooctanoyl-CoA + NADH + H+ (R04745, EC 1.1.1.211, 1.1.1.35). Catalysed by 3-hydroxyacyl-CoA dehydrogenase: HADH; enoyl-CoA hydratase / 3-hydroxyacyl-CoA dehydrogenase / 3,2-trans-enoyl-CoA isomerase: EHHADH; enoyl-CoA hydratase / long-chain 3-hydroxyacyl-CoA dehydrogenase: HADHA.
20) 3-Oxooctanoyl-CoA <=> Hexanoyl-CoA + Acetyl-CoA. Hexanoyl-CoA + Acetyl-CoA <=> CoA + 3-Oxooctanoyl-CoA (R04747, EC 2.3.1.16). Catalysed by acetyl-CoA acyltransferase 2: ACAA2; acetyl-CoA acyltransferase: HADHB; acetyl-CoA acyltransferase 1: ACAA1.
21) Hexanoyl-CoA => trans-Hex-2-enoyl-CoA. Hexanoyl-CoA + FAD <=> trans-Hex-2-enoyl-CoA + FADH2 (R04751, EC 1.3.3.6, 1.3.8.1, 1.3.8.5, 1.3.8.7, 1.3.8.8). Catalysed by acyl-CoA oxidase: ACOX1, ACOX3; butyryl-CoA dehydrogenase: ACADS (102269247); acyl-CoA dehydrogenase: ACADM; long-chain-acyl-CoA dehydrogenase: ACADL; short-chain 2-methylacyl-CoA dehydrogenase: ACADSB (102266366).
22) trans-Hex-2-enoyl-CoA <=> (S)-Hydroxyhexanoyl-CoA. (S)-Hydroxyhexanoyl-CoA <=> trans-Hex-2-enoyl-CoA + H2O (R04749, EC 4.2.1.17). Catalysed by enoyl-CoA hydratase: ECHS1; enoyl-CoA hydratase / 3-hydroxyacyl-CoA dehydrogenase / 3,2-trans-enoyl-CoA isomerase: EHHADH; enoyl-CoA hydratase / long-chain 3-hydroxyacyl-CoA dehydrogenase: HADHA.
23) (S)-Hydroxyhexanoyl-CoA <=> 3-Oxohexanoyl-CoA. (S)-Hydroxyhexanoyl-CoA + NAD+ <=> 3-Oxohexanoyl-CoA + NADH + H+ (R04748, EC 1.1.1.211, 1.1.1.35). Catalysed by 3-hydroxyacyl-CoA dehydrogenase: HADH; enoyl-CoA hydratase / 3-hydroxyacyl-CoA dehydrogenase / 3,2-trans-enoyl-CoA isomerase: EHHADH; enoyl-CoA hydratase / long-chain 3-hydroxyacyl-CoA dehydrogenase: HADHA.
24) 3-Oxohexanoyl-CoA <=> Butanoyl-CoA + Acetyl-CoA. Acetyl-CoA + Butanoyl-CoA <=> CoA + 3-Oxohexanoyl-CoA (R01177, EC 2.3.1.16, 2.3.1.9). Catalysed by acetyl-CoA C-acetyltransferase: ACAT1 (102271646), ACAT2 (102277319); acetyl-CoA acyltransferase 2: ACAA2; acetyl-CoA acyltransferase: HADHB; acetyl-CoA acyltransferase 1: ACAA1.

Name of this pathway: Fatty acid metabolism - Bos mutus (wild yak)
KEGG pathway bom01212
Class: Pathway map
